A KEGG organism pathway
Organism: Burkholderia pseudomallei MSHR305 (Prokaryotes > Bacteria > Betaproteobacteria > Burkholderia) (part 1 of 3)
Projected from a reference pathway through KEGG orthologs, so not all of it need apply to this organism.

## Reaction sequence 1
1. L-Glutamate <=> L-Glutamyl-tRNA(Glu). tRNA(Glu) + L-Glutamate + ATP <=> L-Glutamyl-tRNA(Glu) + Diphosphate + AMP (R05578, EC 6.1.1.17). Catalysed by glutamyl-tRNA synthetase: gltX (BDL_3346).
2. L-Glutamyl-tRNA(Glu) <=> (S)-4-Amino-5-oxopentanoate. L-Glutamyl-tRNA(Glu) + NADPH + H+ <=> (S)-4-Amino-5-oxopentanoate + tRNA(Glu) + NADP+ (R04109, EC 1.2.1.70). Catalysed by glutamyl-tRNA reductase: hemA (BDL_2338).
3. (S)-4-Amino-5-oxopentanoate <=> 5-Aminolevulinate. 5-Aminolevulinate <=> (S)-4-Amino-5-oxopentanoate (R02272, EC 5.4.3.8). Catalysed by glutamate-1-semialdehyde 2,1-aminomutase: hemL (BDL_2825), BDL_5639.
4. 5-Aminolevulinate <=> Porphobilinogen. 2 5-Aminolevulinate <=> Porphobilinogen + 2 H2O (R00036, EC 4.2.1.24). Catalysed by porphobilinogen synthase: BDL_2213.
5. Porphobilinogen <=> Hydroxymethylbilane. 4 Porphobilinogen + H2O <=> Hydroxymethylbilane + 4 Ammonia (R00084, EC 2.5.1.61). Catalysed by hydroxymethylbilane synthase: hemC (BDL_1021).
6. Hydroxymethylbilane <=> Uroporphyrinogen III. Hydroxymethylbilane <=> Uroporphyrinogen III + H2O (R03165, EC 4.2.1.75). Catalysed by uroporphyrinogen III methyltransferase / synthase: BDL_1020.
7. Uroporphyrinogen III <=> Coproporphyrinogen III. Uroporphyrinogen III <=> Coproporphyrinogen III + 4 CO2 (R03197, EC 4.1.1.37). Catalysed by uroporphyrinogen decarboxylase: hemE (BDL_1987).
8. Coproporphyrinogen III <=> Protoporphyrinogen IX. Coproporphyrinogen III + Oxygen <=> Protoporphyrinogen IX + 2 CO2 + 2 H2O (R03220, EC 1.3.3.3). Catalysed by coproporphyrinogen III oxidase: BDL_866. Alternatively: Coproporphyrinogen III + 2 S-Adenosyl-L-methionine <=> Protoporphyrinogen IX + 2 CO2 + 2 L-Methionine + 2 5'-Deoxyadenosine (R06895, EC 1.3.98.3). Catalysed by oxygen-independent coproporphyrinogen III oxidase: hemN (BDL_2800), hemN (BDL_3124).
9. Protoporphyrinogen IX => Protoporphyrin. Protoporphyrinogen IX + 3 Oxygen <=> Protoporphyrin + 3 Hydrogen peroxide (R03222, EC 1.3.3.4). Catalysed by protoporphyrinogen/coproporphyrinogen III oxidase: BDL_4572. Alternatively: Protoporphyrinogen IX + 3 Acceptor <=> Protoporphyrin + 3 Reduced acceptor (R12605, EC 1.3.99.-). Catalysed by protoporphyrinogen IX oxidase: BDL_2506.
10. Protoporphyrin <=> Heme. Protoporphyrin + Fe2+ <=> Heme + 2 H+ (R00310, EC 4.98.1.1). Catalysed by protoporphyrin/coproporphyrin ferrochelatase: hemH (BDL_2614).

## Reaction sequence 2
1. Pyruvate <=> (S)-2-Acetolactate. (S)-2-Acetolactate + CO2 <=> 2 Pyruvate (R00226, EC 2.2.1.6). Catalysed by acetolactate synthase I/II/III large subunit: BDL_2012, BDL_3640, BDL_4190, BDL_5284, BDL_5495, ilvB (BDL_832); acetolactate synthase I/III small subunit: ilvN (BDL_831).
2. (S)-2-Acetolactate <=> 3-Hydroxy-3-methyl-2-oxobutanoic acid (R05071, EC 1.1.1.86). Catalysed by ketol-acid reductoisomerase: BDL_6205, ilvC (BDL_830).
3. 3-Hydroxy-3-methyl-2-oxobutanoic acid <=> (R)-2,3-Dihydroxy-3-methylbutanoate. (R)-2,3-Dihydroxy-3-methylbutanoate + NADP+ <=> 3-Hydroxy-3-methyl-2-oxobutanoic acid + NADPH + H+ (R04440, EC 1.1.1.86). Catalysed by ketol-acid reductoisomerase: BDL_6205, ilvC.
  Alternative to steps 2-3: (S)-2-Acetolactate => (R)-2,3-Dihydroxy-3-methylbutanoate. (R)-2,3-Dihydroxy-3-methylbutanoate + NADP+ <=> (S)-2-Acetolactate + NADPH + H+ (R04439, EC 1.1.1.86). Catalysed by ketol-acid reductoisomerase: BDL_6205, ilvC.
4. (R)-2,3-Dihydroxy-3-methylbutanoate <=> 3-Methyl-2-oxobutanoic acid. (R)-2,3-Dihydroxy-3-methylbutanoate <=> 3-Methyl-2-oxobutanoic acid + H2O (R04441, EC 4.2.1.9). Catalysed by dihydroxy-acid dehydratase: ilvD (BDL_1067).
5. 3-Methyl-2-oxobutanoic acid <=> L-Valine. L-Valine + 2-Oxoglutarate <=> 3-Methyl-2-oxobutanoic acid + L-Glutamate (R01214, EC 2.6.1.42). Catalysed by branched-chain amino acid aminotransferase: ilvE (BDL_1234), ilvE (BDL_5210).
6. New starting compound: 2-Oxobutanoate <=> (S)-2-Aceto-2-hydroxybutanoate. Pyruvate + 2-Oxobutanoate <=> (S)-2-Aceto-2-hydroxybutanoate + CO2 (R08648, EC 2.2.1.6). Catalysed by acetolactate synthase I/II/III large subunit: BDL_2012, BDL_3640, BDL_4190, BDL_5284, BDL_5495, ilvB; acetolactate synthase I/III small subunit: ilvN.
7. (S)-2-Aceto-2-hydroxybutanoate <=> (R)-3-Hydroxy-3-methyl-2-oxopentanoate (R05069, EC 1.1.1.86). Catalysed by ketol-acid reductoisomerase: BDL_6205, ilvC.
8. (R)-3-Hydroxy-3-methyl-2-oxopentanoate <=> (R)-2,3-Dihydroxy-3-methylpentanoate. (R)-2,3-Dihydroxy-3-methylpentanoate + NADP+ <=> (R)-3-Hydroxy-3-methyl-2-oxopentanoate + NADPH + H+ (R05068, EC 1.1.1.86). Catalysed by ketol-acid reductoisomerase: BDL_6205, ilvC.
9. (R)-2,3-Dihydroxy-3-methylpentanoate <=> (S)-3-Methyl-2-oxopentanoic acid. (R)-2,3-Dihydroxy-3-methylpentanoate <=> (S)-3-Methyl-2-oxopentanoic acid + H2O (R05070, EC 4.2.1.9). Catalysed by dihydroxy-acid dehydratase: ilvD.
10. (S)-3-Methyl-2-oxopentanoic acid <=> L-Isoleucine. L-Isoleucine + 2-Oxoglutarate <=> (S)-3-Methyl-2-oxopentanoic acid + L-Glutamate (R02199, EC 2.6.1.42). Catalysed by branched-chain amino acid aminotransferase: ilvE.

## Reaction sequence 3
1. 5-Phospho-alpha-D-ribose 1-diphosphate <=> 1-(5-Phospho-D-ribosyl)-ATP. 1-(5-Phospho-D-ribosyl)-ATP + Diphosphate <=> ATP + 5-Phospho-alpha-D-ribose 1-diphosphate (R01071, EC 2.4.2.17). Catalysed by ATP phosphoribosyltransferase: hisG (BDL_2258); ATP phosphoribosyltransferase regulatory subunit: hisZ (BDL_70).
2. 1-(5-Phospho-D-ribosyl)-ATP <=> Phosphoribosyl-AMP. 1-(5-Phospho-D-ribosyl)-ATP + H2O <=> Phosphoribosyl-AMP + Diphosphate (R04035, EC 3.6.1.31). Catalysed by phosphoribosyl-ATP pyrophosphohydrolase: hisE (BDL_2267).
3. Phosphoribosyl-AMP <=> 5-(5-Phospho-D-ribosylaminoformimino)-1-(5-phosphoribosyl)-imidazole-4-carboxamide. Phosphoribosyl-AMP + H2O <=> 5-(5-Phospho-D-ribosylaminoformimino)-1-(5-phosphoribosyl)-imidazole-4-carboxamide (R04037, EC 3.5.4.19). Catalysed by phosphoribosyl-AMP cyclohydrolase: BDL_2266.
4. 5-(5-Phospho-D-ribosylaminoformimino)-1-(5-phosphoribosyl)-imidazole-4-carboxamide <=> N-(5'-Phospho-D-1'-ribulosylformimino)-5-amino-1-(5''-phospho-D-ribosyl)-4-imidazolecarboxamide (R04640, EC 5.3.1.16). Catalysed by phosphoribosylformimino-5-aminoimidazole carboxamide ribotide isomerase: hisA (BDL_2264).
5. N-(5'-Phospho-D-1'-ribulosylformimino)-5-amino-1-(5''-phospho-D-ribosyl)-4-imidazolecarboxamide <=> D-erythro-1-(Imidazol-4-yl)glycerol 3-phosphate. N-(5'-Phospho-D-1'-ribulosylformimino)-5-amino-1-(5''-phospho-D-ribosyl)-4-imidazolecarboxamide + L-Glutamine <=> D-erythro-1-(Imidazol-4-yl)glycerol 3-phosphate + 1-(5'-Phosphoribosyl)-5-amino-4-imidazolecarboxamide + L-Glutamate (R04558, EC 4.3.2.10). Catalysed by imidazole glycerol-phosphate synthase subunit HisF: hisF (BDL_2265); imidazole glycerol-phosphate synthase subunit HisH: hisH (BDL_2263).
6. D-erythro-1-(Imidazol-4-yl)glycerol 3-phosphate <=> 3-(Imidazol-4-yl)-2-oxopropyl phosphate. D-erythro-1-(Imidazol-4-yl)glycerol 3-phosphate <=> 3-(Imidazol-4-yl)-2-oxopropyl phosphate + H2O (R03457, EC 4.2.1.19). Catalysed by imidazoleglycerol-phosphate dehydratase: BDL_2261.
7. 3-(Imidazol-4-yl)-2-oxopropyl phosphate <=> L-Histidinol phosphate. L-Histidinol phosphate + 2-Oxoglutarate <=> 3-(Imidazol-4-yl)-2-oxopropyl phosphate + L-Glutamate (R03243, EC 2.6.1.9). Catalysed by histidinol-phosphate aminotransferase: hisC (BDL_1460), hisC (BDL_2260), BDL_244, BDL_3996.
8. L-Histidinol phosphate <=> L-Histidinol. L-Histidinol phosphate + H2O <=> L-Histidinol + Orthophosphate (R03013, EC 3.1.3.15). Catalysed by histidinol-phosphatase: BDL_2625.
9. L-Histidinol <=> L-Histidinal. L-Histidinol + NAD+ <=> L-Histidinal + NADH + H+ (R03012, EC 1.1.1.23). Catalysed by histidinol dehydrogenase: hisD (BDL_2259).
10. L-Histidinal <=> L-Histidine. L-Histidinal + H2O + NAD+ <=> L-Histidine + NADH + H+ (R01163, EC 1.1.1.23). Catalysed by histidinol dehydrogenase: hisD.

## Reaction sequence 4
1. Chorismate <=> 4-Hydroxybenzoate. 4-Hydroxybenzoate + Pyruvate <=> Chorismate (R01302, EC 4.1.3.40). Catalysed by chorismate lyase: BDL_5574, BDL_945.
2. 4-Hydroxybenzoate + all-trans-Polyprenyl diphosphate <=> 4-Hydroxy-3-polyprenylbenzoate. all-trans-Polyprenyl diphosphate + 4-Hydroxybenzoate <=> 4-Hydroxy-3-polyprenylbenzoate + Diphosphate (R05000, EC 2.5.1.39). Catalysed by 4-hydroxybenzoate polyprenyltransferase: ubiA (BDL_2583).
3. 4-Hydroxy-3-polyprenylbenzoate <=> 2-Polyprenylphenol. 2-Polyprenylphenol + CO2 <=> 4-Hydroxy-3-polyprenylbenzoate (R04985, EC 4.1.1.98). Catalysed by 4-hydroxy-3-polyprenylbenzoate decarboxylase: ubiD (BDL_2816); flavin prenyltransferase: BDL_2334.
4. 2-Polyprenylphenol <=> 2-Polyprenyl-6-hydroxyphenol. 2-Polyprenylphenol + NADPH + H+ + Oxygen <=> 2-Polyprenyl-6-hydroxyphenol + NADP+ + H2O (R08768, EC 1.14.13.240). Catalysed by 2-polyprenylphenol 6-hydroxylase: BDL_2356.
5. 2-Polyprenyl-6-hydroxyphenol <=> 2-Polyprenyl-6-methoxyphenol. 2-Polyprenyl-6-hydroxyphenol + S-Adenosyl-L-methionine <=> 2-Polyprenyl-6-methoxyphenol + S-Adenosyl-L-homocysteine (R08769, EC 2.1.1.222). Catalysed by 2-polyprenyl-6-hydroxyphenyl methylase / 3-demethylubiquinone-9 3-methyltransferase: ubiG (BDL_2913).
6. 2-Polyprenyl-6-methoxyphenol <=> 2-Methoxy-6-all-trans-polyprenyl-1,4-benzoquinol. 2-Polyprenyl-6-methoxyphenol + Oxygen <=> 2-Methoxy-6-all-trans-polyprenyl-1,4-benzoquinol + H2O (R12658, EC 1.14.13.-). Catalysed by 2-octaprenyl-6-methoxyphenol hydroxylase: BDL_2549.
7. 2-Methoxy-6-all-trans-polyprenyl-1,4-benzoquinol <=> 5-Methoxy-2-methyl-3-(all-trans-polyprenyl)benzene-1,4-diol. S-Adenosyl-L-methionine + 2-Methoxy-6-all-trans-polyprenyl-1,4-benzoquinol <=> S-Adenosyl-L-homocysteine + 5-Methoxy-2-methyl-3-(all-trans-polyprenyl)benzene-1,4-diol (R09737, EC 2.1.1.201). Catalysed by demethylmenaquinone methyltransferase / 2-methoxy-6-polyprenyl-1,4-benzoquinol methylase: BDL_1367.
8. 5-Methoxy-2-methyl-3-(all-trans-polyprenyl)benzene-1,4-diol <=> 3-Demethylubiquinol. 5-Methoxy-2-methyl-3-(all-trans-polyprenyl)benzene-1,4-diol + Reduced acceptor + Oxygen <=> 3-Demethylubiquinol + Acceptor + H2O (R12067, EC 1.14.99.60). Catalysed by 3-demethoxyubiquinol 3-hydroxylase: BDL_2386.
9. 3-Demethylubiquinol <=> Ubiquinol. S-Adenosyl-L-methionine + 3-Demethylubiquinol <=> S-Adenosyl-L-homocysteine + Ubiquinol (R12657, EC 2.1.1.64). Catalysed by 2-polyprenyl-6-hydroxyphenyl methylase / 3-demethylubiquinone-9 3-methyltransferase: ubiG.

## Reaction sequence 5
1. Chorismate <=> 4-Hydroxybenzoate. Reaction R01302 (BDL_5574, BDL_945), as in step 1 of reaction sequence 4.
2. 4-Hydroxybenzoate + all-trans-Polyprenyl diphosphate <=> 4-Hydroxy-3-polyprenylbenzoate. Reaction R05000 (ubiA), as in step 2 of reaction sequence 4.
3. 4-Hydroxy-3-polyprenylbenzoate <=> 2-Polyprenylphenol. Reaction R04985 (ubiD, BDL_2334), as in step 3 of reaction sequence 4.
4. 2-Polyprenylphenol <=> 2-Polyprenyl-6-hydroxyphenol. 2-Polyprenylphenol + Prephenate + Acceptor <=> 2-Polyprenyl-6-hydroxyphenol + Phenylpyruvate + CO2 + Reduced acceptor (R13439, EC 1.97.1.15). Catalysed by 2-(all-trans-polyprenyl)phenol 6-hydroxylase (prephenate) UbiU: BDL_3128; 2-(all-trans-polyprenyl)phenol 6-hydroxylase (prephenate) UbiV: BDL_3129.
5. 2-Polyprenyl-6-hydroxyphenol <=> 2-Polyprenyl-6-methoxyphenol. Reaction R08769 (ubiG), as in step 5 of reaction sequence 4.
6. 2-Polyprenyl-6-methoxyphenol <=> 2-Methoxy-6-all-trans-polyprenyl-1,4-benzoquinol. 2-Polyprenyl-6-methoxyphenol + Prephenate + Acceptor <=> 2-Methoxy-6-all-trans-polyprenyl-1,4-benzoquinol + Phenylpyruvate + CO2 + Reduced acceptor (R13440, EC 1.97.1.15). Catalysed by 2-(all-trans-polyprenyl)phenol 6-hydroxylase (prephenate) UbiU: BDL_3128; 2-(all-trans-polyprenyl)phenol 6-hydroxylase (prephenate) UbiV: BDL_3129.
7. 2-Methoxy-6-all-trans-polyprenyl-1,4-benzoquinol <=> 5-Methoxy-2-methyl-3-(all-trans-polyprenyl)benzene-1,4-diol. Reaction R09737 (BDL_1367), as in step 7 of reaction sequence 4.
8. 5-Methoxy-2-methyl-3-(all-trans-polyprenyl)benzene-1,4-diol <=> 3-Demethylubiquinol. 5-Methoxy-2-methyl-3-(all-trans-polyprenyl)benzene-1,4-diol + Prephenate + Acceptor <=> 3-Demethylubiquinol + Phenylpyruvate + CO2 + Reduced acceptor (R13441, EC 1.97.1.15). Catalysed by 2-(all-trans-polyprenyl)phenol 6-hydroxylase (prephenate) UbiU: BDL_3128; 2-(all-trans-polyprenyl)phenol 6-hydroxylase (prephenate) UbiV: BDL_3129.
9. 3-Demethylubiquinol <=> Ubiquinol. Reaction R12657 (ubiG), as in step 9 of reaction sequence 4.

## Reaction sequence 6
1. Phosphoenolpyruvate + D-Erythrose 4-phosphate <=> 2-Dehydro-3-deoxy-D-arabino-heptonate 7-phosphate. Phosphoenolpyruvate + D-Erythrose 4-phosphate + H2O <=> 2-Dehydro-3-deoxy-D-arabino-heptonate 7-phosphate + Orthophosphate (R01826, EC 2.5.1.54). Catalysed by 3-deoxy-7-phosphoheptulonate synthase: BDL_2606, BDL_4591.
2. 2-Dehydro-3-deoxy-D-arabino-heptonate 7-phosphate <=> 3-Dehydroquinate. 2-Dehydro-3-deoxy-D-arabino-heptonate 7-phosphate <=> 3-Dehydroquinate + Orthophosphate (R03083, EC 4.2.3.4). Catalysed by 3-dehydroquinate synthase: aroB (BDL_2229).
3. 3-Dehydroquinate <=> 3-Dehydroshikimate. 3-Dehydroquinate <=> 3-Dehydroshikimate + H2O (R03084, EC 4.2.1.10). Catalysed by 3-dehydroquinate dehydratase II: aroQ (BDL_2458), aroQ (BDL_3572).
4. 3-Dehydroshikimate <=> Shikimate. Shikimate + NADP+ <=> 3-Dehydroshikimate + NADPH + H+ (R02413, EC 1.1.1.25). Catalysed by shikimate dehydrogenase: aroE (BDL_2464).
5. Shikimate <=> Shikimate 3-phosphate. ATP + Shikimate <=> ADP + Shikimate 3-phosphate (R02412, EC 2.7.1.71). Catalysed by shikimate kinase: BDL_2228.
6. Shikimate 3-phosphate <=> 5-O-(1-Carboxyvinyl)-3-phosphoshikimate. Phosphoenolpyruvate + Shikimate 3-phosphate <=> Orthophosphate + 5-O-(1-Carboxyvinyl)-3-phosphoshikimate (R03460, EC 2.5.1.19). Catalysed by 3-phosphoshikimate 1-carboxyvinyltransferase: BDL_1320, aroA (BDL_1321), aroA (BDL_2919).
7. 5-O-(1-Carboxyvinyl)-3-phosphoshikimate <=> Chorismate. 5-O-(1-Carboxyvinyl)-3-phosphoshikimate <=> Chorismate + Orthophosphate (R01714, EC 4.2.3.5). Catalysed by chorismate synthase: aroC (BDL_496).

## Reaction sequence 7
1. Chorismate <=> Anthranilate. Chorismate + Ammonia <=> Anthranilate + Pyruvate + H2O (R00985, EC 4.1.3.27). Catalysed by anthranilate synthase component I: trpE (BDL_2365); anthranilate synthase component II: BDL_2364. Alternatively: Chorismate + L-Glutamine <=> Anthranilate + Pyruvate + L-Glutamate (R00986, EC 4.1.3.27). Catalysed by anthranilate synthase component I: trpE; anthranilate synthase component II: BDL_2364.
2. Anthranilate <=> N-(5-Phospho-D-ribosyl)anthranilate. N-(5-Phospho-D-ribosyl)anthranilate + Diphosphate <=> Anthranilate + 5-Phospho-alpha-D-ribose 1-diphosphate (R01073, EC 2.4.2.18). Catalysed by anthranilate phosphoribosyltransferase: trpD (BDL_2363).
3. N-(5-Phospho-D-ribosyl)anthranilate <=> 1-(2-Carboxyphenylamino)-1-deoxy-D-ribulose 5-phosphate (R03509, EC 5.3.1.24). Catalysed by phosphoribosylanthranilate isomerase: BDL_5053.
4. 1-(2-Carboxyphenylamino)-1-deoxy-D-ribulose 5-phosphate <=> Indoleglycerol phosphate. 1-(2-Carboxyphenylamino)-1-deoxy-D-ribulose 5-phosphate <=> Indoleglycerol phosphate + CO2 + H2O (R03508, EC 4.1.1.48). Catalysed by indole-3-glycerol phosphate synthase: BDL_2362.
5. Indoleglycerol phosphate <=> L-Tryptophan. L-Serine + Indoleglycerol phosphate <=> L-Tryptophan + D-Glyceraldehyde 3-phosphate + H2O (R02722, EC 4.2.1.20). Catalysed by tryptophan synthase alpha chain: trpA (BDL_5050); tryptophan synthase beta chain: trpB (BDL_5052).

## Reaction sequence 8
1. Acetyl-CoA + Oxaloacetate <=> Citrate. Citrate + CoA <=> Acetyl-CoA + H2O + Oxaloacetate (R00351, EC 2.3.3.1, 2.3.3.5). Catalysed by citrate synthase: BDL_1136, gltA (BDL_5069); 2-methylcitrate synthase: BDL_6099.
2. Citrate <=> cis-Aconitate. Citrate <=> cis-Aconitate + H2O (R01325, EC 4.2.1.3). Catalysed by aconitate hydratase A / 2-methylisocitrate dehydratase: acnA (BDL_5080).
3. cis-Aconitate <=> Isocitrate. Isocitrate <=> cis-Aconitate + H2O (R01900, EC 4.2.1.3). Catalysed by aconitate hydratase A / 2-methylisocitrate dehydratase: acnA.
4. Isocitrate <=> Glyoxylate. Isocitrate <=> Succinate + Glyoxylate (R00479, EC 4.1.3.1). Catalysed by isocitrate/methylisocitrate lyase: aceA (BDL_3360).
5. Acetyl-CoA + Glyoxylate <=> (S)-Malate. (S)-Malate + CoA <=> Acetyl-CoA + H2O + Glyoxylate (R00472, EC 2.3.3.9). Catalysed by malate synthase: aceB (BDL_3356).
6. (S)-Malate <=> Oxaloacetate. (S)-Malate + NAD+ <=> Oxaloacetate + NADH + H+ (R00342, EC 1.1.1.37). Catalysed by malate dehydrogenase: mdh (BDL_5076).

## Reaction sequence 9
1. L-Aspartate <=> 4-Phospho-L-aspartate. ATP + L-Aspartate <=> ADP + 4-Phospho-L-aspartate (R00480, EC 2.7.2.4). Catalysed by aspartate kinase: BDL_3304.
2. 4-Phospho-L-aspartate <=> L-Aspartate 4-semialdehyde. L-Aspartate 4-semialdehyde + Orthophosphate + NADP+ <=> 4-Phospho-L-aspartate + NADPH + H+ (R02291, EC 1.2.1.11). Catalysed by aspartate-semialdehyde dehydrogenase: asd (BDL_5056).
3. L-Aspartate 4-semialdehyde <=> L-Homoserine. L-Homoserine + NAD+ <=> L-Aspartate 4-semialdehyde + NADH + H+ (R01773, EC 1.1.1.3). Catalysed by homoserine dehydrogenase: BDL_25. Alternatively: L-Homoserine + NADP+ <=> L-Aspartate 4-semialdehyde + NADPH + H+ (R01775, EC 1.1.1.3). Catalysed by homoserine dehydrogenase: BDL_25.
4. L-Homoserine <=> O-Phospho-L-homoserine. ATP + L-Homoserine <=> ADP + O-Phospho-L-homoserine (R01771, EC 2.7.1.39). Catalysed by homoserine kinase type II: thrB (BDL_5177).
5. O-Phospho-L-homoserine <=> L-Threonine. O-Phospho-L-homoserine + H2O <=> L-Threonine + Orthophosphate (R01466, EC 4.2.3.1). Catalysed by threonine synthase: thrC (BDL_26).

## Reaction sequence 10
1. L-Valine <=> 3-Methyl-2-oxobutanoic acid. Reaction R01214 (ilvE), as in step 5 of reaction sequence 2.
2. 3-Methyl-2-oxobutanoic acid <=> 2-Dehydropantoate. 5,10-Methylenetetrahydrofolate + 3-Methyl-2-oxobutanoic acid + H2O <=> Tetrahydrofolate + 2-Dehydropantoate (R01226, EC 2.1.2.11). Catalysed by 3-methyl-2-oxobutanoate hydroxymethyltransferase: panB (BDL_2621).
3. 2-Dehydropantoate <=> (R)-Pantoate. (R)-Pantoate + NADP+ <=> 2-Dehydropantoate + NADPH + H+ (R02472, EC 1.1.1.169). Catalysed by 2-dehydropantoate 2-reductase: BDL_1140, BDL_1183, BDL_3475.
4. New starting compound: L-Aspartate <=> beta-Alanine. L-Aspartate <=> beta-Alanine + CO2 (R00489, EC 4.1.1.11). Catalysed by aspartate 1-decarboxylase: panD (BDL_1046).
5. (R)-Pantoate + beta-Alanine <=> Pantothenate. ATP + (R)-Pantoate + beta-Alanine <=> AMP + Diphosphate + Pantothenate (R02473, EC 6.3.2.1). Catalysed by pantoate--beta-alanine ligase: panC (BDL_1045).

## Reaction sequence 11
1. 3-Methyl-2-oxobutanoic acid + Acetyl-CoA <=> alpha-Isopropylmalate. alpha-Isopropylmalate + CoA <=> Acetyl-CoA + 3-Methyl-2-oxobutanoic acid + H2O (R01213, EC 2.3.3.13). Catalysed by 2-isopropylmalate synthase: leuA (BDL_1471), leuA (BDL_827).
2. alpha-Isopropylmalate <=> (2R,3S)-3-Isopropylmalate. alpha-Isopropylmalate <=> 2-Isopropylmaleate + H2O (R03968, EC 4.2.1.33). Catalysed by 3-isopropylmalate/(R)-2-methylmalate dehydratase large subunit: leuC (BDL_5061); 3-isopropylmalate/(R)-2-methylmalate dehydratase small subunit: leuD (BDL_5059). Then: (2R,3S)-3-Isopropylmalate <=> 2-Isopropylmaleate + H2O (R04001, EC 4.2.1.33). Catalysed by 3-isopropylmalate/(R)-2-methylmalate dehydratase large subunit: leuC; 3-isopropylmalate/(R)-2-methylmalate dehydratase small subunit: leuD.
3. (2R,3S)-3-Isopropylmalate => 4-Methyl-2-oxopentanoate. (2R,3S)-3-Isopropylmalate + NAD+ <=> (2S)-2-Isopropyl-3-oxosuccinate + NADH + H+ (R04426, EC 1.1.1.85). Catalysed by 3-isopropylmalate dehydrogenase: leuB (BDL_5058). Then: 4-Methyl-2-oxopentanoate + CO2 <=> (2S)-2-Isopropyl-3-oxosuccinate (R01652). Non-enzymatic.

## Reaction sequence 12
1. L-Tryptophan <=> 7-Chloro-L-tryptophan. L-Tryptophan + FADH2 + Cl- + Oxygen + H+ <=> 7-Chloro-L-tryptophan + FAD + 2 H2O (R09570, EC 1.14.19.9). Catalysed by tryptophan 7-halogenase: prnA (BDL_5422).
2. 7-Chloro-L-tryptophan <=> Monodechloroaminopyrrolnitrin. 7-Chloro-L-tryptophan + Oxygen <=> Monodechloroaminopyrrolnitrin + CO2 + 2 H2O (R11105). Catalysed by monodechloroaminopyrrolnitrin synthase: prnA (BDL_5423).
3. Monodechloroaminopyrrolnitrin <=> Aminopyrrolnitrin. Monodechloroaminopyrrolnitrin + FADH2 + Cl- + Oxygen + H+ <=> Aminopyrrolnitrin + FAD + 2 H2O (R11106, EC 1.14.19.-). Catalysed by tetracycline 7-halogenase / FADH2 O2-dependent halogenase: BDL_4306, BDL_5424.
4. Aminopyrrolnitrin <=> Pyrrolnitrin. Aminopyrrolnitrin + 2 NADPH + 2 Oxygen + 2 H+ <=> Pyrrolnitrin + 2 NADP+ + 2 H2O (R11107, EC 1.14.13.-). Catalysed by aminopyrrolnitrin oxygenase: BDL_5425.

## Reaction sequence 13
1. D-Glucose 1-phosphate <=> dTDP-glucose. dTTP + D-Glucose 1-phosphate <=> Diphosphate + dTDP-glucose (R02328, EC 2.7.7.24). Catalysed by glucose-1-phosphate thymidylyltransferase: rfbA (BDL_2761).
2. dTDP-glucose <=> dTDP-4-oxo-6-deoxy-D-glucose. dTDP-glucose <=> dTDP-4-oxo-6-deoxy-D-glucose + H2O (R06513, EC 4.2.1.46). Catalysed by dTDP-glucose 4,6-dehydratase: rfbB (BDL_2760).
3. dTDP-4-oxo-6-deoxy-D-glucose <=> dTDP-4-dehydro-beta-L-rhamnose (R06514, EC 5.1.3.13). Catalysed by dTDP-4-dehydrorhamnose 3,5-epimerase: rfbC (BDL_2762).
4. dTDP-4-dehydro-beta-L-rhamnose <=> dTDP-L-rhamnose. dTDP-L-rhamnose + NADP+ <=> dTDP-4-dehydro-beta-L-rhamnose + NADPH + H+ (R02777, EC 1.1.1.133). Catalysed by dTDP-4-dehydrorhamnose reductase: rfbD (BDL_2763).

## Reaction sequence 14
1. Chorismate <=> Prephenate (R01715, EC 5.4.99.5). Catalysed by chorismate mutase: BDL_2878; chorismate mutase / prephenate dehydratase: pheA (BDL_2918).
2. Prephenate <=> Phenylpyruvate. Prephenate <=> Phenylpyruvate + H2O + CO2 (R01373, EC 4.2.1.51, 4.2.1.91). Catalysed by cyclohexadienyl dehydratase: pheC (BDL_1986); chorismate mutase / prephenate dehydratase: pheA.
3. Phenylpyruvate <=> L-Phenylalanine. L-Phenylalanine + 2-Oxoglutarate <=> Phenylpyruvate + L-Glutamate (R00694, EC 2.6.1.57, 2.6.1.9). Catalysed by histidinol-phosphate aminotransferase: hisC, BDL_244, BDL_3996; aromatic-amino-acid transaminase: BDL_3595, tyrB (BDL_4092), tyrB (BDL_5670).

## Reaction sequence 15 (genes listed for only part of it)
1. GTP <=> 2,5-Diamino-6-(5-phospho-D-ribosylamino)pyrimidin-4(3H)-one. GTP + 4 H2O <=> Formate + 2,5-Diamino-6-(5-phospho-D-ribosylamino)pyrimidin-4(3H)-one + 2 Orthophosphate (R00425, EC 3.5.4.25). Catalysed by GTP cyclohydrolase II: ribA (BDL_4172), BDL_4408; 3,4-dihydroxy 2-butanone 4-phosphate synthase / GTP cyclohydrolase II: ribB (BDL_2821).
2. 2,5-Diamino-6-(5-phospho-D-ribosylamino)pyrimidin-4(3H)-one <=> 5-Amino-6-(5'-phosphoribosylamino)uracil. 2,5-Diamino-6-(5-phospho-D-ribosylamino)pyrimidin-4(3H)-one + H2O <=> 5-Amino-6-(5'-phosphoribosylamino)uracil + Ammonia (R03459, EC 3.5.4.26). Catalysed by diaminohydroxyphosphoribosylaminopyrimidine deaminase / 5-amino-6-(5-phosphoribosylamino)uracil reductase: ribD (BDL_2824), ribD (BDL_4412).
3. 5-Amino-6-(5'-phosphoribosylamino)uracil <=> 5-Amino-6-(5'-phospho-D-ribitylamino)uracil. 5-Amino-6-(5'-phospho-D-ribitylamino)uracil + NADP+ <=> 5-Amino-6-(5'-phosphoribosylamino)uracil + NADPH + H+ (R03458, EC 1.1.1.193). Catalysed by diaminohydroxyphosphoribosylaminopyrimidine deaminase / 5-amino-6-(5-phosphoribosylamino)uracil reductase: ribD.
4. 5-Amino-6-(5'-phospho-D-ribitylamino)uracil <=> 5-Amino-6-(1-D-ribitylamino)uracil. Reaction R07280. No gene is listed for this step.
5. New starting compound: D-Ribulose 5-phosphate <=> L-3,4-Dihydroxybutan-2-one 4-phosphate. D-Ribulose 5-phosphate <=> L-3,4-Dihydroxybutan-2-one 4-phosphate + Formate (R07281, EC 4.1.99.12). Catalysed by 3,4-dihydroxy 2-butanone 4-phosphate synthase: ribB (BDL_1326); 3,4-dihydroxy 2-butanone 4-phosphate synthase / GTP cyclohydrolase II: ribB.
6. 5-Amino-6-(1-D-ribitylamino)uracil + L-3,4-Dihydroxybutan-2-one 4-phosphate <=> 6,7-Dimethyl-8-(D-ribityl)lumazine. 5-Amino-6-(1-D-ribitylamino)uracil + L-3,4-Dihydroxybutan-2-one 4-phosphate <=> 6,7-Dimethyl-8-(D-ribityl)lumazine + 2 H2O + Orthophosphate (R04457, EC 2.5.1.78). Catalysed by 6,7-dimethyl-8-ribityllumazine synthase: ribH (BDL_2820).
7. 6,7-Dimethyl-8-(D-ribityl)lumazine <=> Riboflavin. 2 6,7-Dimethyl-8-(D-ribityl)lumazine <=> Riboflavin + 5-Amino-6-(1-D-ribitylamino)uracil (R00066, EC 2.5.1.9). Catalysed by riboflavin synthase: ribE (BDL_2823).
8. Riboflavin <=> FMN. ATP + Riboflavin <=> ADP + FMN (R00549, EC 2.7.1.26). Catalysed by riboflavin kinase / FMN adenylyltransferase: ribF (BDL_1116).
9. FMN <=> FAD. ATP + FMN <=> Diphosphate + FAD (R00161, EC 2.7.7.2). Catalysed by riboflavin kinase / FMN adenylyltransferase: ribF.

## Reaction sequence 16 (genes listed for only part of it)
1. D-Glyceraldehyde 3-phosphate + Pyruvate <=> 1-Deoxy-D-xylulose 5-phosphate. Pyruvate + D-Glyceraldehyde 3-phosphate <=> 1-Deoxy-D-xylulose 5-phosphate + CO2 (R05636, EC 2.2.1.7). Catalysed by 1-deoxy-D-xylulose-5-phosphate synthase: dxs (BDL_5161).
2. 1-Deoxy-D-xylulose 5-phosphate <=> 2-C-Methyl-D-erythritol 4-phosphate. 2-C-Methyl-D-erythritol 4-phosphate + NADP+ <=> 1-Deoxy-D-xylulose 5-phosphate + NADPH + H+ (R05688, EC 1.1.1.267). Catalysed by 1-deoxy-D-xylulose-5-phosphate reductoisomerase: dxr (BDL_3394).
3. 2-C-Methyl-D-erythritol 4-phosphate <=> 4-(Cytidine 5'-diphospho)-2-C-methyl-D-erythritol. 2-C-Methyl-D-erythritol 4-phosphate + CTP <=> 4-(Cytidine 5'-diphospho)-2-C-methyl-D-erythritol + Diphosphate (R05633, EC 2.7.7.60). Catalysed by 2-C-methyl-D-erythritol 4-phosphate cytidylyltransferase: ispD (BDL_3451).
4. 4-(Cytidine 5'-diphospho)-2-C-methyl-D-erythritol <=> 2-Phospho-4-(cytidine 5'-diphospho)-2-C-methyl-D-erythritol. 4-(Cytidine 5'-diphospho)-2-C-methyl-D-erythritol + ATP <=> 2-Phospho-4-(cytidine 5'-diphospho)-2-C-methyl-D-erythritol + ADP (R05634, EC 2.7.1.148). Catalysed by 4-diphosphocytidyl-2-C-methyl-D-erythritol kinase: ispE (BDL_1455).
5. 2-Phospho-4-(cytidine 5'-diphospho)-2-C-methyl-D-erythritol <=> 2-C-Methyl-D-erythritol 2,4-cyclodiphosphate. 2-Phospho-4-(cytidine 5'-diphospho)-2-C-methyl-D-erythritol <=> 2-C-Methyl-D-erythritol 2,4-cyclodiphosphate + CMP (R05637, EC 4.6.1.12). Catalysed by 2-C-methyl-D-erythritol 2,4-cyclodiphosphate synthase: ispF (BDL_3452).
6. 2-C-Methyl-D-erythritol 2,4-cyclodiphosphate <=> 1-Hydroxy-2-methyl-2-butenyl 4-diphosphate. 2-C-Methyl-D-erythritol 2,4-cyclodiphosphate + 2 Reduced ferredoxin <=> 1-Hydroxy-2-methyl-2-butenyl 4-diphosphate + H2O + 2 Oxidized ferredoxin (R08689, EC 1.17.7.1). Catalysed by (E)-4-hydroxy-3-methylbut-2-enyl-diphosphate synthase: ispG (BDL_60). Alternatively: 1-Hydroxy-2-methyl-2-butenyl 4-diphosphate + H2O + Oxidized flavodoxin <=> 2-C-Methyl-D-erythritol 2,4-cyclodiphosphate + Reduced flavodoxin (R10859, EC 1.17.7.3). Catalysed by (E)-4-hydroxy-3-methylbut-2-enyl-diphosphate synthase: ispG.
7. 1-Hydroxy-2-methyl-2-butenyl 4-diphosphate <=> Isopentenyl diphosphate. 1-Hydroxy-2-methyl-2-butenyl 4-diphosphate + 2 Reduced ferredoxin + 2 H+ <=> Isopentenyl diphosphate + 2 Oxidized ferredoxin + H2O (R05884, EC 1.17.7.4). Catalysed by 4-hydroxy-3-methylbut-2-en-1-yl diphosphate reductase: ispH (BDL_1104), ispH (BDL_5636).
8. Isopentenyl diphosphate <=> Dimethylallyl diphosphate. Reaction R01123. No gene is listed for this step.

## Reaction sequence 17
1. L-Aspartate <=> 4-Phospho-L-aspartate. Reaction R00480 (BDL_3304), as in step 1 of reaction sequence 9.
2. 4-Phospho-L-aspartate <=> L-Aspartate 4-semialdehyde. Reaction R02291 (asd), as in step 2 of reaction sequence 9.
3. L-Aspartate 4-semialdehyde <=> (2S,4S)-4-Hydroxy-2,3,4,5-tetrahydrodipicolinate. L-Aspartate 4-semialdehyde + Pyruvate <=> (2S,4S)-4-Hydroxy-2,3,4,5-tetrahydrodipicolinate + H2O (R10147, EC 4.3.3.7). Catalysed by 4-hydroxy-tetrahydrodipicolinate synthase: BDL_1086, dapA (BDL_1635), dapA (BDL_3231).
4. (2S,4S)-4-Hydroxy-2,3,4,5-tetrahydrodipicolinate <=> 2,3,4,5-Tetrahydrodipicolinate. 2,3,4,5-Tetrahydrodipicolinate + NAD+ + H2O <=> (2S,4S)-4-Hydroxy-2,3,4,5-tetrahydrodipicolinate + NADH + H+ (R04198, EC 1.17.1.8). Catalysed by 4-hydroxy-tetrahydrodipicolinate reductase: dapB (BDL_2499). Alternatively: 2,3,4,5-Tetrahydrodipicolinate + NADP+ + H2O <=> (2S,4S)-4-Hydroxy-2,3,4,5-tetrahydrodipicolinate + NADPH + H+ (R04199, EC 1.17.1.8). Catalysed by 4-hydroxy-tetrahydrodipicolinate reductase: dapB.

This pathway is Biosynthesis of secondary metabolites - Burkholderia pseudomallei MSHR305.
KEGG pathway bpse01110
Class: Pathway map
